reduced_model_ZeLa_P4_Bio144 (LewisLabUCSD/iCHO3K): LYSINE METABOLISM
Organism: an organism or community that the file does not name
21 reactions and 49 genes.

1. Delta-1-Piperideine-6-carboxylate dehydrogenase
   h2o + NAD+ + 2,3,4,5-tetrahydropyridine-2-carboxylate ⇌ 2 H+ + NADH + l 2 aminoadipate 6 semialdehyde c6h11no3  (cytosol)
   Genes: Aldh7a1

2. AAPSAS
   H+ + h2o + 2,3,4,5-tetrahydropyridine-2-carboxylate ⇌ l 2 aminoadipate 6 semialdehyde c6h11no3  (cytosol)
   Genes: Aldh7a1

3. L-2-Aminoadipate-6-semialdehyde:NAD+ 6-oxidoreductase Lysine degradation EC:1.2.1.31
   h2o + NAD+ + l 2 aminoadipate 6 semialdehyde c6h11no3 ⇌ 2 H+ + NADH + l 2 aminoadipate c6h10no4  (cytosol)
   Genes: Aldh7a1

4. L-2-aminoadipate shuttle (cytosol/mitochondria)
   2-oxoglutarate [mitochondrion] + l 2 aminoadipate c6h10no4 [cytosol] ⇌ 2-oxoglutarate [cytosol] + l 2 aminoadipate c6h10no4 [mitochondrion]
   Genes: Slc25a21

5. 2-aminoadipate transaminase, EC 2.6.1.39
   2-oxoglutarate + l 2 aminoadipate c6h10no4 ⇌ l-glutamate(1-) + 2 oxoadipate c6h6o5  (mitochondrion)
   Genes: Aadat

6. 2-Oxoadipate:lipoamde 2-oxidoreductase(decarboxylating and acceptor-succinylating) (mitochondria), EC 1.2.1.52, 1.2.4.2, 1.8.1.4
   CoA + NAD+ + 2 oxoadipate c6h6o5 → NADH + co2 + glutaryl coenzyme a  (mitochondrion)
   Genes: (Ogdh and Dlst and Dld) or (Ogdhl and Dlst and Dld) or (Dhtkd1 and Dlst and Dld)

7. N6-(L-1,3-Dicarboxypropyl)-L-lysine:NAD+ oxidoreductase; N6-(L-1,3-Dicarboxypropyl)-L-lysine:NAD+ oxidoreductase (L-glutamate-forming) Lysine degradation EC:1.5.1.9
   h2o + NAD+ + l-saccharopinate(1-) ⇌ H+ + l-glutamate(1-) + NADH + l 2 aminoadipate 6 semialdehyde c6h11no3  (mitochondrion)
   Genes: Sccpdh or Aass

8. L-aminoadipate-semialdehyde dehydrogenase (NADH), mitochondrial, EC 1.2.1.31
   h2o + NAD+ + l 2 aminoadipate 6 semialdehyde c6h11no3 → 2 H+ + NADH + l 2 aminoadipate c6h10no4  (mitochondrion)
   Genes: Aldh7a1

9. 4-Trimethylammoniobutanoate,2-oxoglutarate:oxygen oxidoreductase (3-hydroxylating), EC 1.14.11.1
   o2 + 2-oxoglutarate + 4-trimethylammoniobutanoate → co2 + succinate + l-carnitine  (cytosol)
   Genes: Bbox1

10. Protein Lysine, 2-Oxoglutarate:Oxygen Oxidoreductase (5-Hydroxylating)
   H+ + o2 + 2-oxoglutarate + peptidyl-l-lysine → h2o + co2 + succinate + 5-Hydroxylysine  (cytosol)
   Genes: Plod1 or Plod3 or Plod2 or Cercam

11. hydroxylysine kinase, EC 2.7.1.81
   gtp c10h12n5o14p3 + 5-Hydroxylysine → gdp c10h12n5o11p2 + 5-phosphonooxy-l-lysine  (cytosol)
   Genes: Hykk

12. 5-phosphonooxy-L-lysine phosphate-lyase, EC 4, 4.2.3.134
   h2o + 5-phosphonooxy-l-lysine → ammonium + phosphate + l 2 aminoadipate 6 semialdehyde c6h11no3  (cytosol)
   Genes: Phykpl

13. trimethyllysine dioxygenase, EC 1.14.11.8
   o2 + 2-oxoglutarate + n6,n6,n6-trimethyl-l-lysine → co2 + succinate + 3-hydroxy-n6,n6,n6-trimethyl-l-lysine  (cytosol)
   Genes: Tmlhe

14. glycine hydroxymethyltransferase, EC 4.1.2.-
   H+ + 3-hydroxy-n6,n6,n6-trimethyl-l-lysine → glycine + 4-trimethylammoniobutanal  (cytosol)
   Genes: Shmt1

15. 4-trimethylaminobutyraldehyde dehydrogenase, EC 1.2.1.47
   h2o + NAD+ + 4-trimethylammoniobutanal → 2 H+ + NADH + 4-trimethylammoniobutanoate  (cytosol)
   Genes: Aldh9a1

16. HMR 6975
   s-adenosyl-l-methionine + peptidyl-l-lysine → s-adenosyl-l-homocysteine + protein n6-methyl-l-lysine  (cytosol)
   Genes: Kmt2e or Kmt2c or Setd1a or Suv39h1 or Dot1l or Kmt2b or Nsd2 or Kmt5b or Ash1l or Kmt2a or Kmt5c or Setdb2 or Setd1b or Setdb1 or Setd7 or Nsd3 or Suv39h2 or Nsd1 or Kmt2d or Ehmt1 or Setd2 or Kmt5a or Smyd3 or Ehmt2

17. S-Adenosyl-L-Methionine:Cytochrome-C-L-Lysine N6-Methyltransferase
   s-adenosyl-l-methionine + protein n6-methyl-l-lysine → s-adenosyl-l-homocysteine + protein n6,n6-dimethyl-l-lysine  (cytosol)
   Genes: Kmt2e or Kmt2c or Setd1a or Suv39h1 or Dot1l or Kmt2b or Nsd2 or Kmt5b or Ash1l or Kmt2a or Kmt5c or Setdb2 or Setd1b or Setdb1 or Setd7 or Nsd3 or Suv39h2 or Nsd1 or Kmt2d or Ehmt1 or Setd2 or Kmt5a or Smyd3 or Ehmt2

18. S-Adenosyl-L-Methionine:Cytochrome-C-L-Lysine N6-Methyltransferase
   s-adenosyl-l-methionine + protein n6,n6-dimethyl-l-lysine → s-adenosyl-l-homocysteine + protein n6,n6,n6-trimethyl-l-lysine  (cytosol)
   Genes: Kmt2e or Kmt2c or Setd1a or Suv39h1 or Dot1l or Kmt2b or Nsd2 or Kmt5b or Ash1l or Kmt2a or Kmt5c or Setdb2 or Setd1b or Setdb1 or Setd7 or Nsd3 or Suv39h2 or Nsd1 or Kmt2d or Ehmt1 or Setd2 or Kmt5a or Smyd3 or Ehmt2

19. Signal Peptidase I
   h2o + protein n6,n6,n6-trimethyl-l-lysine → H+ + n6,n6,n6-trimethyl-l-lysine  (cytosol)
   Genes: Spcs1 or Spcs2 or LOC100766720 or Sec11a or Sec11c

20. saccharopine dehydrogenase (NADP, L-lysine forming), mitochondrial, EC 1.5.1.8
   H+ + 2-oxoglutarate + NADPH + l-lysinium(1+) → h2o + NADP+ + l-saccharopinate(1-)  (mitochondrion)
   Genes: Aass

21. saccharopine dehydrogenase (NAD, L-glutamate forming), mitochondrial, EC 1.5.1.10, 1.5.1.9
   h2o + NADP+ + l-saccharopinate(1-) → H+ + l-glutamate(1-) + NADPH + l 2 aminoadipate 6 semialdehyde c6h11no3  (mitochondrion)
   Genes: Sccpdh or Aass